2026092.4 (emmamglass/Gardnerella_Pangenome): genome-scale metabolic model of Bifidobacteriaceae bacterium GH005
File 2026092.4.sbml in the GitHub repository emmamglass/Gardnerella_Pangenome.

The model has 731 reactions, 788 metabolites and 450 genes. Metabolites by compartment: cytosol 742, extracellular 46.
The model file names no subsystems; reactions are grouped by the subsystem or pathway that their identifiers have in BiGG, VMH, KEGG or MetaCyc, so a group may be only a fragment of its pathway.

Subsystems (reactions, genes):
- Reactions with no subsystem: 98, 59
- Purine metabolism: 69, 68
- Exchange and demand reactions: 47, 0
- Transport: 43, 0
- Pyrimidine metabolism: 38, 49
- Fatty acid biosynthesis: 36, 6
- Aminoacyl-tRNA biosynthesis: 22, 25
- Cysteine and methionine metabolism: 18, 16
- Glycolysis / Gluconeogenesis: 17, 23
- Starch and sucrose metabolism: 15, 19
- Phenylalanine, tyrosine and tryptophan biosynthesis: 14, 14
- Arginine and proline metabolism: 14, 11
- One carbon pool by folate: 14, 9
- Folate biosynthesis: 14, 9
- Pentose phosphate pathway: 13, 17
- Nicotinate and nicotinamide metabolism: 12, 11
- Glycine, serine and threonine metabolism: 12, 12
- Porphyrin and chlorophyll metabolism: 11, 13
- Alanine, aspartate and glutamate metabolism: 11, 15
- Terpenoid backbone biosynthesis: 10, 8
- Amino sugar and nucleotide sugar metabolism: 9, 7
- Phenylalanine metabolism: 8, 12
- Thiamine metabolism: 8, 6
- Pantothenate and CoA biosynthesis: 8, 6
- Glycerophospholipid metabolism: 8, 7
- Peptidoglycan biosynthesis: 7, 11
- Selenocompound metabolism: 6, 16
- Drug metabolism - other enzymes: 6, 5
- Tyrosine metabolism: 5, 4
- Glycerolipid metabolism: 5, 8
- Vitamin B6 metabolism: 5, 4
- Fructose and mannose metabolism: 5, 5
- Lysine biosynthesis: 4, 7
- Galactose metabolism: 4, 6
- Valine, leucine and isoleucine degradation: 4, 3
- Valine, leucine and isoleucine biosynthesis: 4, 3
- Riboflavin metabolism: 4, 3
- Propanoate metabolism: 4, 4
- Limonene and pinene degradation: 4, 1
- Pyruvate metabolism: 4, 4
- Inositol phosphate metabolism: 4, 1
- Streptomycin biosynthesis: 3, 3
- Citrate cycle (TCA cycle): 3, 4
- Carbon fixation in photosynthetic organisms: 3, 4
- Methane metabolism: 3, 3
- Aminobenzoate degradation: 3, 3
- D-Glutamine and D-glutamate metabolism: 3, 3
- Fatty Acid Degradation: 2, 2
- D-Alanine metabolism: 2, 4
- Ubiquinone and other terpenoid-quinone biosynthesis: 2, 3
- Butanoate metabolism: 2, 2
- Pentose and glucuronate interconversions: 2, 2
- molybdenum cofactor biosynthesis: 2, 3
- Nitrogen metabolism: 2, 4
- Chloroalkane and chloroalkene degradation: 2, 2
- Tryptophan metabolism: 2, 3
- Taurine and hypotaurine metabolism: 2, 2
- Glyoxylate and dicarboxylate metabolism: 2, 3
- Glutathione metabolism: 2, 1
- Naphthalene degradation: 2, 1
- Cyanoamino acid metabolism: 2, 2
- Biotin metabolism: 2, 2
- Histidine metabolism: 2, 1
- hydrogen sulfide biosynthesis II (mammalian): 2, 0
- adenosylcobalamin biosynthesis from adenosylcobinamide-GDP II: 2, 0
- Fatty acid elongation: 1, 1
- Ascorbate and aldarate metabolism: 1, 4
- ribose phosphorylation: 1, 1
- cyanate degradation: 1, 1
- N-Glycan biosynthesis: 1, 2
- Zeatin biosynthesis: 1, 1
- Biosynthesis of ansamycins: 1, 2
- Sulfur metabolism: 1, 1
- Glycosphingolipid biosynthesis - ganglio series: 1, 1
- Butirosin and neomycin biosynthesis: 1, 1
- Nitrotoluene degradation: 1, 1
- Synthesis and degradation of ketone bodies: 1, 1
- Caprolactam degradation: 1, 1
- Styrene degradation: 1, 2
- enterobacterial common antigen biosynthesis: 1, 1
- superpathway of seleno-compound metabolism: 1, 2
- Phenylpropanoid biosynthesis: 1, 2
- Sphingolipid metabolism: 1, 1
- Steroid hormone biosynthesis: 1, 1
- Chlorocyclohexane and chlorobenzene degradation: 1, 1
- glycerol degradation V: 1, 1
- Penicillin and cephalosporin biosynthesis: 1, 1
- assimilatory sulfate reduction II: 1, 0
- lovastatin biosynthesis: 1, 0
- Steroid biosynthesis: 1, 0
- archaetidylserine and archaetidylethanolamine biosynthesis: 1, 0
- superpathway of coenzyme A biosynthesis III (mammals): 1, 0
- Biosynthesis of 12-, 14- and 16-membered macrolides: 1, 0
- superpathway of chorismate metabolism: 1, 0
- superpathway of indole-3-acetate conjugate biosynthesis: 1, 0
- iron reduction and absorption: 1, 0
- superpathway of phospholipid biosynthesis I (bacteria): 1, 0
- hydrogen production I: 1, 0

Biomass reaction Biomass Reaction: 0.4 Protein biosynthesis + 0.15 RNA transcription + 0.05 DNA replication + 0.05 Lipid + 0.2 Cofactor Pool + 20 H2O + 20 ATP => Biomass + 20 ADP + 20 Phosphate